Purine metabolism - Escherichia coli LY180
KEGG pathway ecol00230
Organism: Escherichia coli LY180 (Prokaryotes > Bacteria > Enterobacteria > Escherichia)
Genes are placed on KEGG's reference pathway by orthology. The organism may not use every step.
Class: Metabolism > Nucleotide metabolism

## De novo purine biosynthesis, PRPP + glutamine => IMP (module M00048, complete in this genome)
(1) 5-Phospho-alpha-D-ribose 1-diphosphate + L-Glutamine => 5-Phosphoribosylamine. 5-Phosphoribosylamine + Diphosphate + L-Glutamate <=> L-Glutamine + 5-Phospho-alpha-D-ribose 1-diphosphate + H2O (R01072, EC 2.4.2.14). Catalysed by amidophosphoribosyltransferase: LY180_11980.
(2) 5-Phosphoribosylamine => 5'-Phosphoribosylglycinamide. ATP + 5-Phosphoribosylamine + Glycine <=> ADP + Orthophosphate + 5'-Phosphoribosylglycinamide (R04144, EC 6.3.4.13). Catalysed by phosphoribosylamine---glycine ligase: LY180_21000.
(3) 5'-Phosphoribosylglycinamide => 5'-Phosphoribosyl-N-formylglycinamide. 10-Formyltetrahydrofolate + 5'-Phosphoribosylglycinamide <=> Tetrahydrofolate + 5'-Phosphoribosyl-N-formylglycinamide (R04325, EC 2.1.2.2). Catalysed by phosphoribosylglycinamide formyltransferase 1: purN (LY180_12815). Alternatively: Formate + ATP + 5'-Phosphoribosylglycinamide <=> ADP + Orthophosphate + 5'-Phosphoribosyl-N-formylglycinamide (R06974, EC 6.3.1.21). Catalysed by phosphoribosylglycinamide formyltransferase 2: LY180_09620.
(4) 5'-Phosphoribosyl-N-formylglycinamide => 2-(Formamido)-N1-(5'-phosphoribosyl)acetamidine. ATP + 5'-Phosphoribosyl-N-formylglycinamide + L-Glutamine + H2O <=> ADP + Orthophosphate + 2-(Formamido)-N1-(5'-phosphoribosyl)acetamidine + L-Glutamate (R04463, EC 6.3.5.3). Catalysed by phosphoribosylformylglycinamidine synthase: LY180_13115.
(5) 2-(Formamido)-N1-(5'-phosphoribosyl)acetamidine => Aminoimidazole ribotide. ATP + 2-(Formamido)-N1-(5'-phosphoribosyl)acetamidine <=> ADP + Orthophosphate + Aminoimidazole ribotide (R04208, EC 6.3.3.1). Catalysed by phosphoribosylformylglycinamidine cyclo-ligase: LY180_12810.
(6) Aminoimidazole ribotide => 5-Carboxyamino-1-(5-phospho-D-ribosyl)imidazole. ATP + Aminoimidazole ribotide + HCO3- <=> ADP + Orthophosphate + 5-Carboxyamino-1-(5-phospho-D-ribosyl)imidazole (R07404, EC 6.3.4.18). Catalysed by 5-(carboxyamino)imidazole ribonucleotide synthase: LY180_02940.
(7) 5-Carboxyamino-1-(5-phospho-D-ribosyl)imidazole <=> 1-(5-Phospho-D-ribosyl)-5-amino-4-imidazolecarboxylate (R07405, EC 5.4.99.18). Catalysed by 5-(carboxyamino)imidazole ribonucleotide mutase: purE (LY180_02945).
(8) 1-(5-Phospho-D-ribosyl)-5-amino-4-imidazolecarboxylate <=> 1-(5'-Phosphoribosyl)-5-amino-4-(N-succinocarboxamide)-imidazole. ATP + 1-(5-Phospho-D-ribosyl)-5-amino-4-imidazolecarboxylate + L-Aspartate <=> ADP + Orthophosphate + 1-(5'-Phosphoribosyl)-5-amino-4-(N-succinocarboxamide)-imidazole (R04591, EC 6.3.2.6). Catalysed by phosphoribosylaminoimidazole-succinocarboxamide synthase: LY180_12700.
(9) 1-(5'-Phosphoribosyl)-5-amino-4-(N-succinocarboxamide)-imidazole <=> 1-(5'-Phosphoribosyl)-5-amino-4-imidazolecarboxamide. 1-(5'-Phosphoribosyl)-5-amino-4-(N-succinocarboxamide)-imidazole <=> Fumarate + 1-(5'-Phosphoribosyl)-5-amino-4-imidazolecarboxamide (R04559, EC 4.3.2.2). Catalysed by adenylosuccinate lyase: LY180_05860.
(10) 1-(5'-Phosphoribosyl)-5-amino-4-imidazolecarboxamide => 1-(5'-Phosphoribosyl)-5-formamido-4-imidazolecarboxamide. 10-Formyltetrahydrofolate + 1-(5'-Phosphoribosyl)-5-amino-4-imidazolecarboxamide <=> Tetrahydrofolate + 1-(5'-Phosphoribosyl)-5-formamido-4-imidazolecarboxamide (R04560, EC 2.1.2.3). Catalysed by phosphoribosylaminoimidazolecarboxamide formyltransferase / IMP cyclohydrolase: purH (LY180_21005).
(11) 1-(5'-Phosphoribosyl)-5-formamido-4-imidazolecarboxamide <=> IMP. IMP + H2O <=> 1-(5'-Phosphoribosyl)-5-formamido-4-imidazolecarboxamide (R01127, EC 3.5.4.10). Catalysed by phosphoribosylaminoimidazolecarboxamide formyltransferase / IMP cyclohydrolase: purH.

## Adenine ribonucleotide biosynthesis, IMP => ADP,ATP (module M00049, complete in this genome)
(1) IMP => N6-(1,2-Dicarboxyethyl)-AMP. GTP + IMP + L-Aspartate <=> GDP + Orthophosphate + N6-(1,2-Dicarboxyethyl)-AMP (R01135, EC 6.3.4.4). Catalysed by adenylosuccinate synthase: LY180_21945.
(2) N6-(1,2-Dicarboxyethyl)-AMP => AMP. N6-(1,2-Dicarboxyethyl)-AMP <=> Fumarate + AMP (R01083, EC 4.3.2.2). Catalysed by adenylosuccinate lyase: LY180_05860.
(3) AMP <=> ADP. ATP + AMP <=> 2 ADP (R00127, EC 2.7.4.3). Catalysed by adenylate kinase: adk (LY180_02710).
(4) ADP <=> ATP. ATP + NDP <=> ADP + Nucleoside triphosphate (R00331, EC 2.7.4.6). Catalysed by nucleoside-diphosphate kinase: LY180_12910.

## Guanine ribonucleotide biosynthesis, IMP => GDP,GTP (module M00050, complete in this genome)
(1) IMP => Xanthosine 5'-phosphate. IMP + NAD+ + H2O <=> Xanthosine 5'-phosphate + NADH + H+ (R01130, EC 1.1.1.205). Catalysed by IMP dehydrogenase: LY180_12860.
(2) Xanthosine 5'-phosphate => GMP. ATP + Xanthosine 5'-phosphate + Ammonia <=> AMP + Diphosphate + GMP (R01230, EC 6.3.5.2). Catalysed by GMP synthase (glutamine-hydrolysing): guaA (LY180_12855). Alternatively: ATP + Xanthosine 5'-phosphate + L-Glutamine + H2O <=> AMP + Diphosphate + GMP + L-Glutamate (R01231, EC 6.3.5.2). Catalysed by GMP synthase (glutamine-hydrolysing): guaA.
(3) GMP <=> GDP. ATP + GMP <=> ADP + GDP (R00332, EC 2.7.4.8). Catalysed by guanylate kinase: gmk (LY180_18785).
(4) GDP <=> GTP. ATP + GDP <=> ADP + GTP (R00330, EC 2.7.4.6). Catalysed by nucleoside-diphosphate kinase: LY180_12910.

## Adenine ribonucleotide degradation, AMP => Urate (module M00958, partly present)
(1) AMP => IMP. Reaction R00181. No gene is listed for this step.
(2) IMP => Inosine. IMP + H2O <=> Inosine + Orthophosphate (R01126, EC 3.1.3.5, 3.1.3.-). Catalysed by 5'-nucleotidase: LY180_22430; 5'-nucleotidase: LY180_03605; 5'/3'-nucleotidase: surE (LY180_13940); 5'-nucleotidase / UDP-sugar diphosphatase: ushA (LY180_02740); GMP/IMP 5'-nucleotidase: LY180_17425.
(3) From the substrate of step 1: AMP => Adenosine. AMP + H2O <=> Adenosine + Orthophosphate (R00183, EC 3.1.3.5). Catalysed by 5'-nucleotidase: LY180_22430; 5'-nucleotidase: LY180_03605; 5'/3'-nucleotidase: surE; 5'-nucleotidase / UDP-sugar diphosphatase: ushA.
(4) Adenosine => Inosine. Adenosine + H2O <=> Inosine + Ammonia (R01560, EC 3.5.4.4). Catalysed by purine-nucleoside/S-methyl-5'-thioadenosine phosphorylase / adenosine deaminase: LY180_13305.
(5) Inosine <=> Hypoxanthine. Inosine + Orthophosphate <=> Hypoxanthine + alpha-D-Ribose 1-phosphate (R01863, EC 2.4.2.1). Catalysed by purine-nucleoside phosphorylase: deoD (LY180_23010); purine-nucleoside/S-methyl-5'-thioadenosine phosphorylase / adenosine deaminase: LY180_13305; purine/pyrimidine-nucleoside phosphorylase: LY180_02280.
(6) Hypoxanthine => Xanthine. Hypoxanthine + NAD+ + H2O <=> Xanthine + NADH + H+ (R01768, EC 1.17.1.4). Catalysed by xanthine dehydrogenase YagR molybdenum-binding subunit: LY180_01800; xanthine dehydrogenase YagS FAD-binding subunit: LY180_01805.
(7) Xanthine => Urate. Xanthine + NAD+ + H2O <=> Urate + NADH + H+ (R02103, EC 1.17.1.4). Catalysed by xanthine dehydrogenase YagR molybdenum-binding subunit: LY180_01800; xanthine dehydrogenase YagS FAD-binding subunit: LY180_01805.

## Guanine ribonucleotide degradation, GMP => Urate (module M00959, partly present)
(1) GMP => Guanosine. GMP + H2O <=> Guanosine + Orthophosphate (R01227, EC 3.1.3.5, 3.1.3.-). Catalysed by 5'-nucleotidase: LY180_22430; 5'-nucleotidase: LY180_03605; 5'/3'-nucleotidase: surE; 5'-nucleotidase / UDP-sugar diphosphatase: ushA; GMP/IMP 5'-nucleotidase: LY180_17425.
(2) Guanosine <=> Guanine. Guanosine + Orthophosphate <=> Guanine + alpha-D-Ribose 1-phosphate (R02147, EC 2.4.2.1). Catalysed by purine-nucleoside phosphorylase: deoD; purine-nucleoside/S-methyl-5'-thioadenosine phosphorylase / adenosine deaminase: LY180_13305; purine/pyrimidine-nucleoside phosphorylase: LY180_02280.
(3) Guanine => Xanthine. Guanine + H2O <=> Xanthine + Ammonia (R01676, EC 3.5.4.3). Catalysed by guanine deaminase: LY180_14835.
(4) Xanthine => Urate. Reaction R02103 (LY180_01800, LY180_01805), as in step 7 of module M00958.

## Further reactions
* D-Ribose 5-phosphate => 5-Phospho-alpha-D-ribose 1-diphosphate. ATP + D-Ribose 5-phosphate <=> AMP + 5-Phospho-alpha-D-ribose 1-diphosphate (R01049, EC 2.7.6.1). Catalysed by ribose-phosphate pyrophosphokinase: LY180_06130.
* 1-(5'-Phosphoribosyl)-5-amino-4-imidazolecarboxamide <=> 5-Amino-4-imidazolecarboxyamide. 1-(5'-Phosphoribosyl)-5-amino-4-imidazolecarboxamide + Diphosphate <=> 5-Amino-4-imidazolecarboxyamide + 5-Phospho-alpha-D-ribose 1-diphosphate (R04378, EC 2.4.2.7). Catalysed by adenine phosphoribosyltransferase: LY180_02685.
* Hypoxanthine => IMP. IMP + Diphosphate <=> Hypoxanthine + 5-Phospho-alpha-D-ribose 1-diphosphate (R01132, EC 2.4.2.8). Catalysed by hypoxanthine phosphoribosyltransferase: LY180_00605.
* Adenine <=> Deoxyadenosine. Deoxyadenosine + Orthophosphate <=> Adenine + 2-Deoxy-D-ribose 1-phosphate (R02557, EC 2.4.2.1). Catalysed by purine-nucleoside phosphorylase: deoD.
* dADP <=> dATP. ATP + dADP <=> ADP + dATP (R01137, EC 2.7.4.6). Catalysed by nucleoside-diphosphate kinase: LY180_12910.
* dAMP <=> Deoxyadenosine. dAMP + H2O <=> Deoxyadenosine + Orthophosphate (R02088, EC 3.1.3.5). Catalysed by 5'-nucleotidase: LY180_22430; 5'-nucleotidase: LY180_03605; 5'/3'-nucleotidase: surE; 5'-nucleotidase / UDP-sugar diphosphatase: ushA.
* Deoxyinosine <=> Hypoxanthine. Deoxyinosine + Orthophosphate <=> Hypoxanthine + 2-Deoxy-D-ribose 1-phosphate (R02748, EC 2.4.2.1). Catalysed by purine-nucleoside phosphorylase: deoD.
* AMP <=> Adenine. AMP + Diphosphate <=> Adenine + 5-Phospho-alpha-D-ribose 1-diphosphate (R00190, EC 2.4.2.7). Catalysed by adenine phosphoribosyltransferase: LY180_02685.
* Inosine <=> IMP. ATP + Inosine <=> ADP + IMP (R01131, EC 2.7.1.73). Catalysed by inosine kinase: LY180_02725.
* Adenosine <=> Adenine. Adenosine + Orthophosphate <=> Adenine + alpha-D-Ribose 1-phosphate (R01561, EC 2.4.2.1). Catalysed by purine-nucleoside phosphorylase: deoD; purine-nucleoside/S-methyl-5'-thioadenosine phosphorylase / adenosine deaminase: LY180_13305; purine/pyrimidine-nucleoside phosphorylase: LY180_02280.
* Xanthine => Xanthosine 5'-phosphate. Xanthosine 5'-phosphate + Diphosphate <=> Xanthine + 5-Phospho-alpha-D-ribose 1-diphosphate (R02142, EC 2.4.2.22, 2.4.2.8). Catalysed by hypoxanthine phosphoribosyltransferase: LY180_00605; xanthine phosphoribosyltransferase: LY180_01755.
* Xanthosine 5'-phosphate => Xanthosine. Xanthosine 5'-phosphate + H2O <=> Xanthosine + Orthophosphate (R02719, EC 3.1.3.5). Catalysed by 5'-nucleotidase: LY180_22430; 5'-nucleotidase: LY180_03605; 5'/3'-nucleotidase: surE; 5'-nucleotidase / UDP-sugar diphosphatase: ushA.
* Xanthosine <=> Xanthine. Xanthosine + Orthophosphate <=> Xanthine + alpha-D-Ribose 1-phosphate (R02297, EC 2.4.2.1). Catalysed by purine-nucleoside phosphorylase: deoD; purine/pyrimidine-nucleoside phosphorylase: LY180_02280.
* GMP <=> Guanosine. ATP + Guanosine <=> ADP + GMP (R01228, EC 2.7.1.73). Catalysed by inosine kinase: LY180_02725.
* Guanine => GMP. GMP + Diphosphate <=> Guanine + 5-Phospho-alpha-D-ribose 1-diphosphate (R01229, EC 2.4.2.22, 2.4.2.8). Catalysed by hypoxanthine phosphoribosyltransferase: LY180_00605; xanthine phosphoribosyltransferase: LY180_01755.
* dGDP <=> dGTP. ATP + dGDP <=> ADP + dGTP (R01857, EC 2.7.4.6). Catalysed by nucleoside-diphosphate kinase: LY180_12910.
* dGTP => dGMP. dGTP + H2O <=> dGMP + Diphosphate (R01855, EC 3.6.1.-). Catalysed by XTP/dITP diphosphohydrolase: LY180_15225.
* dGMP <=> Deoxyguanosine. dGMP + H2O <=> Deoxyguanosine + Orthophosphate (R01968, EC 3.1.3.5). Catalysed by 5'-nucleotidase: LY180_22430; 5'-nucleotidase: LY180_03605; 5'/3'-nucleotidase: surE; 5'-nucleotidase / UDP-sugar diphosphatase: ushA.
* N6-Succino-2-amino-2'-deoxyadenylate => dZMP. N6-Succino-2-amino-2'-deoxyadenylate <=> dZMP + Fumarate (R12851, EC 4.3.2.2). Catalysed by adenylosuccinate lyase: LY180_05860.
* dZDP => dZTP. dZDP + ATP <=> dZTP + ADP (R12853, EC 2.7.4.6). Catalysed by nucleoside-diphosphate kinase: LY180_12910.
* Deoxyguanosine <=> Guanine. Deoxyguanosine + Orthophosphate <=> Guanine + 2-Deoxy-D-ribose 1-phosphate (R01969, EC 2.4.2.1). Catalysed by purine-nucleoside phosphorylase: deoD.
* ITP => IDP. ITP + H2O <=> IDP + Orthophosphate (R00719, EC 3.6.1.73). Catalysed by inosine/xanthosine triphosphatase: yjjX (LY180_23060).
* IDP <=> ITP. ATP + IDP <=> ADP + ITP (R00722, EC 2.7.4.6). Catalysed by nucleoside-diphosphate kinase: LY180_12910.
* ITP => IMP. ITP + H2O <=> IMP + Diphosphate (R00720, EC 3.6.1.66). Catalysed by XTP/dITP diphosphohydrolase: LY180_15225.
* ADP-ribose => D-Ribose 5-phosphate. ADP-ribose + H2O <=> AMP + D-Ribose 5-phosphate (R01054, EC 3.6.1.13, 3.6.1.-). Catalysed by ADP-ribose diphosphatase: nudF (LY180_15675); ADP compounds hydrolase: nudE (LY180_17415).
* alpha-D-Ribose 1-phosphate <=> D-Ribose 5-phosphate (R01057, EC 5.4.2.2, 5.4.2.7). Catalysed by phosphoglucomutase: LY180_03670; phosphopentomutase: LY180_17330, LY180_23005.
* XTP => Xanthosine 5'-phosphate. XTP + H2O <=> Xanthosine 5'-phosphate + Diphosphate (R02720, EC 3.6.1.66). Catalysed by XTP/dITP diphosphohydrolase: LY180_15225.
* dIDP <=> dITP. ATP + dIDP <=> ADP + dITP (R03530, EC 2.7.4.6). Catalysed by nucleoside-diphosphate kinase: LY180_12910.
* dITP => 2'-Deoxyinosine 5'-phosphate. dITP + H2O <=> 2'-Deoxyinosine 5'-phosphate + Diphosphate (R03531, EC 3.6.1.66). Catalysed by XTP/dITP diphosphohydrolase: LY180_15225.
* 3'-AMP => Adenosine. 3'-AMP + H2O <=> Adenosine + Orthophosphate (R01562, EC 3.1.3.6). Catalysed by 5'/3'-nucleotidase: surE.
* Guanosine 3'-phosphate => Guanosine. Guanosine 3'-phosphate + H2O <=> Guanosine + Orthophosphate (R02148, EC 3.1.3.6). Catalysed by 5'/3'-nucleotidase: surE.

## Other genes on the map
* LY180_14750: xanthine dehydrogenase subunit
* LY180_14755: xanthine dehydrogenase subunit
* LY180_14760: xanthine dehydrogenase subunit

## Modules complete in this genome
* De novo purine biosynthesis, PRPP + glutamine => IMP (M00048)
* Adenine ribonucleotide biosynthesis, IMP => ADP,ATP (M00049)
* Guanine ribonucleotide biosynthesis, IMP => GDP,GTP (M00050)
* Deoxyribonucleotide biosynthesis, ADP/GDP/CDP/UDP => dATP/dGTP/dCTP/dUTP (M00053)
* PRPP biosynthesis, ribose-5P => PRPP (M00005)
